iUsti_purged (iAMB-RWTH-Aachen/Ustilago_maydis-GEM), a genome-scale metabolic model of an organism or community that the file does not name: subsystems with one or two reactions
The model file names no subsystems; reactions are grouped by the subsystem or pathway that their identifiers have in BiGG, VMH, KEGG or MetaCyc, so a group may be only a fragment of its pathway.

gamma-linolenate biosynthesis II (animals)
- linoleate + ATP + CoA => AMP + linoleoyl-CoA + diphosphate in the cytoplasm. RXN-9673, no gene assigned.
- H+ + linoleoyl-CoA + NADPH + oxygen => 2 H2O + gamma-linolenoyl-CoA + NADP+ in the cytoplasm. Fatty acid 6-desaturase, no gene assigned.

naphthalene degradation (aerobic)
- salicylaldehyde + H2O + NAD+ <=> 2 H+ + NADH + salicylate in the cytoplasm. salicylaldehyde:NAD+ oxidoreductase, no gene assigned.

glycolysis IV (plant cytosol)
- D-glyceraldehyde 3-phosphate + H2O + NADP+ => 3-phospho-D-glycerate + 2 H+ + NADPH in the cytoplasm. D-glyceraldehyde 3-phosphate:NADP+ oxidoreductase, no gene assigned.

folate transformations I
- 5,10-methylenetetrahydrofolate + NAD+ => 5,10-methenyltetrahydrofolate + NADH in the cytoplasm. 5,10-methylenetetrahydrofolate:NAD+ oxidoreductase, no gene assigned.

L-lysine degradation XI (mammalian)
- H2O + NAD+ + L-saccharopine => (S)-2-amino-6-oxohexanoate + L-glutamate + H+ + NADH in the cytoplasm. N6-(L-1,3-Dicarboxypropyl)-L-lysine:NAD+ oxidoreductase, no gene assigned.

ascorbate recycling (cytosolic)
- 2 monodehydroascorbate radical + NADH <=> 2 L-ascorbate + H+ + NAD+ in the cytoplasm. NADH:monodehydroascorbate oxidoreductase, no gene assigned.
- L-ascorbate + H+ + NADP+ => monodehydroascorbate radical + NADPH in the cytoplasm. ascorbate oxidase, no gene assigned.

pyruvate fermentation to propanoate I
- (S)-methylmalonyl-CoA + pyruvate <=> oxaloacetate + propionyl-CoA in the cytoplasm. (S)-2-Methyl-3-oxopropanoyl-CoA:pyruvate carboxyltransferase, no gene assigned.

fructose 2,6-bisphosphate biosynthesis
- beta-D-fructose 2,6-bisphosphate + H2O => D-fructose 6-phosphate + phosphate in the cytoplasm. 3.1.3.46-RXN, no gene assigned.
- ATP + D-fructose 6-phosphate <=> beta-D-fructose 2,6-bisphosphate + ADP + H+ in the cytoplasm. ATP:D-fructose-6-phosphate 2-phosphotransferase, no gene assigned.

vitamin E biosynthesis (tocopherols)
- 4-hydroxyphenylpyruvate + oxygen => CO2 + homogentisate in the cytoplasm. 4-Hydroxyphenylpyruvate:oxygen oxidoreductase, no gene assigned.

PHB byosynthesis
- (R)-3-hydroxybutanoyl-CoA + NADP+ <=> acetoacetyl-CoA + H+ + NADPH in the cytoplasm. RXN-5901 (EC 1.1.1.36), no gene assigned.

L-glutamate degradation V (via hydroxyglutarate)
- acetate + ATP + CoA <=> acetyl-CoA + ADP + phosphate in the cytoplasm. Acetate:CoA ligase (ADP-forming), no gene assigned.

Aminosugars metabolism
- acetyl-CoA + alpha-D-glucosamine 6-phosphate => N-acetyl-D-glucosamine 6-phosphate + CoA + H+ in the cytoplasm. GLUCOSAMINEPNACETYLTRANS-RXN (EC 2.3.1.4), no gene assigned.
- N-acetyl-D-glucosamine 6-phosphate => N-acetyl-alpha-D-glucosamine 1-phosphate in the cytoplasm. PHOSACETYLGLUCOSAMINEMUT-RXN (EC 5.4.2.3), no gene assigned.

Cysteine Metabolism
- adenosine 5'-phosphosulfate + ATP => ADP + H+ + phosphoadenosine-5'-phosphosulfate in the cytoplasm. ADENYLYLSULFKIN-RXN (EC 2.7.1.25), no gene assigned.
- phosphoadenosine-5'-phosphosulfate + a reduced thioredoxin => 2 H+ + adenosine 3',5'-bisphosphate + sulfite + an oxidized thioredoxin in the cytoplasm. 1.8.4.8-RXN, no gene assigned.

Galactose metabolism
- galactinol + sucrose <=> myo-inositol + raffinose in the cytoplasm. 2.4.1.82-RXN, no gene assigned.
- myo-inositol + UDP-alpha-D-galactose <=> galactinol + H+ + UDP in the cytoplasm. 2.4.1.123-RXN, no gene assigned.

superpathway of purines degradation in plants
- AMP + H2O + H+ => IMP + ammonium in the cytoplasm. AMP aminohydrolase, no gene assigned.

beta-Alanine metabolism
- 2-oxoglutarate + beta-alanine <=> L-glutamate + malonate semialdehyde in the cytoplasm. RXN-2901 (EC 2.6.1.19, 2.6.1.55), no gene assigned.

L-arginine degradation X (arginine monooxygenase pathway)
- L-arginine + oxygen => 4-guanidinobutyramide + CO2 + H2O in the cytoplasm. L-Arginine:oxygen 2-oxidoreductase (decarboxylating), no gene assigned.
- 4-guanidinobutyramide + H2O => 4-guanidinobutyrate + ammonium in the cytoplasm. 4-Guanidinobutanamide amidohydrolase, no gene assigned.

L-arginine degradation V (arginine deiminase pathway)
- L-arginine + H2O => L-citrulline + ammonium in the cytoplasm. L-Arginine iminohydrolase, no gene assigned.

Arginine and proline metabolism;Urea cycle and metabolism of amino groups
- carbamoyl-phosphate + L-ornithine <=> L-citrulline + H+ + phosphate in the cytoplasm. ORNCARBAMTRANSFER-RXN (EC 2.1.3.3), no gene assigned.
- L-aspartate + ATP + L-citrulline => AMP + L-arginino-succinate + H+ + diphosphate in the cytoplasm. ARGSUCCINSYN-RXN (EC 6.3.4.5), no gene assigned.

Cofactor and Prosthetic Group Biosynthesis
- L-aspartate + H+ => beta-alanine + CO2 in the cytoplasm. ASPDECARBOX-RXN (EC 4.1.1.11, 4.1.1.15), no gene assigned.
- ATP + H2O + nicotinate + 5-phospho-alpha-D-ribose 1-diphosphate => ADP + beta-nicotinate D-ribonucleotide + phosphate + diphosphate in the cytoplasm. NICOTINATEPRIBOSYLTRANS-RXN (EC 6.3.4.21), no gene assigned.

tRNA charging
- L-asparagine + ATP + H+ + tRNAasn => L-asparaginyl-tRNAasn + AMP + diphosphate in the cytoplasm. ASPARAGINE--TRNA-LIGASE-RXN, no gene assigned.

Glycine, serine and threonine metabolism;Lysine biosynthesis
- L-aspartate + ATP => L-aspartyl-4-phosphate + ADP in the cytoplasm. ASPARTATEKIN-RXN (EC 2.7.2.4), no gene assigned.

Transport, Lysosomal
- ADP [mitochondrial Lumen] + 4 H+ [mitochondrial Intermembrane Space] + phosphate [mitochondrial Lumen] => ATP [mitochondrial Lumen] + H2O [mitochondrial Lumen] + 3 H+ [mitochondrial Lumen]. ATPSYN-RXN (EC 3.6.3.14), no gene assigned.

pyruvate fermentation to butanoate
- crotonyl-CoA + FAD => butanoyl-CoA + FADH2 + H+ in the cytoplasm. 3-hydroxyacyl CoA reductase, no gene assigned.
- CoA + 2 Oxidized ferredoxin + pyruvate => acetyl-CoA + CO2 + 2 Reduced ferredoxin + H+ in the cytoplasm. pyruvate oxidoreductase, no gene assigned.

Transport, Inner Membrane
- ATP [cytoplasm] + Ca2+ [cytoplasm] + H2O [cytoplasm] <=> ADP [cytoplasm] + Ca2+ [mitochondrial Lumen] + H+ [cytoplasm] + phosphate [cytoplasm]. 3.6.3.8-RXN, no gene assigned.

L-proline biosynthesis II (from arginine)
- L-citrulline + H2O + 2 H+ => CO2 + ammonium + L-ornithine in the cytoplasm. L-Citrulline N5-carbamoyldihydrolase, no gene assigned.

Biosynthesis of unsaturated fatty acids
- 2 a ferrocytochrome b5 + 2 H+ + oxygen + stearoyl-CoA <=> 2 a ferricytochrome b5 + 2 H2O + oleoyl-CoA in the cytoplasm. Stearoyl-CoA-Desaturase-RXN (EC 1.14.19.1), no gene assigned.

Carnitine shuttle
- O-acetylcarnitine + CoA => acetyl-CoA + L-carnitine in the mitochondrial Lumen. CARNITINE-O-ACETYLTRANSFERASE-RXN (EC 2.3.1.7), no gene assigned.

superpathway of L-cysteine biosynthesis (fungi)
- L-cystathionine + H2O => L-homocysteine + ammonium + pyruvate in the cytoplasm. Beta-cystathionase, no gene assigned.
- L-cystathionine + H2O => 2-oxobutanoate + L-cysteine + ammonium in the cytoplasm. CYSTAGLY-RXN, no gene assigned.

pyrimidine ribonucleosides salvage II
- cytidine + H2O + H+ => ammonium + uridine in the cytoplasm. Cytidine aminohydrolase, no gene assigned.

pyrimidine deoxyribonucleotides biosynthesis from CTP
- dCMP + H2O + H+ => dUMP + ammonium in the cytoplasm. dCMP aminohydrolase, no gene assigned.

Valine, leucine and isoleucine biosynthesis
- (R)-2,3-dihydroxy-3-methylpentanoate => (S)-3-methyl-2-oxopentanoate + H2O in the cytoplasm. DIHYDROXYMETVALDEHYDRAT-RXN (EC 4.2.1.9), no gene assigned.

superpathway of methylglyoxal degradation
- (R)-lactate [cytoplasm] + ubichinone-6 [mitochondrial Lumen] => pyruvate [cytoplasm] + ubiquinol-6 [cytoplasm]. D-lactate dehydrogenase, no gene assigned.

Fatty acid synthesis
- NADP+ + stearoyl-CoA <=> H+ + NADPH + trans-octadec-2-enoyl-CoA in the cytoplasm. RXN-9546 (EC 1.3.1, 1.3.1.38, 1.3.1.93), no gene assigned.

Methane metabolism
- formate + NAD+ => CO2 + NADH in the cytoplasm. 1.2.1.2-RXN, no gene assigned.

purine nucleobases degradation I (anaerobic)
- 10-formyl-tetrahydrofolate + H2O => formate + H+ + tetrahydrofolate in the cytoplasm. 10-Formyltetrahydrofolate amidohydrolase, no gene assigned.

Bifidobacterium shunt
- D-fructose 6-phosphate + phosphate <=> acetyl phosphate + D-erythrose 4-phosphate + H2O in the cytoplasm. D-fructose-6-phosphate D-erythrose-4-phosphate-lyase (adding phosphate, acetyl-phosphate-forming), no gene assigned.

Oxidative Phosphorylation
- sn-glycerol 3-phosphate [cytoplasm] + ubichinone-6 [mitochondrial Lumen] => dihydroxyacetone phosphate [cytoplasm] + ubiquinol-6 [cytoplasm]. Glycerol-3-phosphate dehydrogenase, mitochondrial, no gene assigned.

D-galactose detoxification
- alpha-D-galactose + ATP <=> ADP + alpha-D-galactose 1-phosphate + H+ in the cytoplasm. ATP:D-galactose 1-phosphotransferase, no gene assigned.

superpathway of tetrahydrofolate biosynthesis and salvage
- 10-formyl-tetrahydrofolate + N1-(5-phospho-beta-D-ribosyl)glycinamide => N2-formyl-N1-(5-phospho-beta-D-ribosyl)glycinamide + H+ + tetrahydrofolate in the cytoplasm. 10-Formyltetrahydrofolate:5'-phosphoribosylglycinamide, no gene assigned.

glucose degradation (oxidative)
- D-gluconate + NADP+ => 2-keto-D-gluconate + H+ + NADPH in the cytoplasm. 2-ketogluconate reductase, no gene assigned.
- D-glucopyranose [cytoplasm] + ubichinone-6 [mitochondrial Lumen] => D-glucono-1,5-lactone [cytoplasm] + ubiquinol-6 [cytoplasm]. D-glucose:ubiquinone oxidoreductase, no gene assigned.

superpathway of N-acetylglucosamine, N-acetylmannosamine and N-acetylneuraminate degradation
- alpha-D-glucosamine 6-phosphate + H2O => D-fructose 6-phosphate + ammonium in the cytoplasm. 2-amino-2-deoxy-D-glucose-6-phosphate aminohydrolase (ketol isomerizing), no gene assigned.

Entner-Doudoroff pathway II (non-phosphorylative)
- D-glucopyranose + NADP+ <=> D-glucono-1,5-lactone + H+ + NADPH in the cytoplasm. beta-D-Glucose:NADP+ 1-oxoreductase, no gene assigned.

glutaryl-CoA degradation
- FADH2 + glutaryl-CoA + H+ <=> (E)-glutaconyl-CoA + FAD in the cytoplasm. glutaryl-CoA dehydrogenase, no gene assigned.
- (E)-glutaconyl-CoA + H+ <=> crotonyl-CoA + CO2 in the cytoplasm. Glutaconyl-1-CoA carboxy-lyase, no gene assigned.

L-citrulline biosynthesis
- L-glutamine + H2O => L-glutamate + ammonium in the cytoplasm. L-Glutamine amidohydrolase, no gene assigned.
- L-proline [cytoplasm] + ubichinone-6 [mitochondrial Lumen] => (S)-1-pyrroline-5-carboxylate [cytoplasm] + H+ [cytoplasm] + ubiquinol-6 [cytoplasm]. RXN-14903, no gene assigned.

reactive oxygen species degradation
- 2 glutathione + hydrogen peroxide => glutathione disulfide + 2 H2O in the cytoplasm. Glutathione:hydrogen-peroxide oxidoreductase, no gene assigned.

glutathione-peroxide redox reactions
- glutathione disulfide + H+ + NADPH => 2 glutathione + NADP+ in the cytoplasm. glutathione:NADP+ oxidoreductase, no gene assigned.

Biosynthesis of steroids
- dimethylallyl diphosphate + isopentenyl diphosphate => geranyl diphosphate + diphosphate in the cytoplasm. GPPSYN-RXN (EC 2.5.1.1), no gene assigned.
- NADP+ + diphosphate + squalene <=> H+ + NADPH + presqualene diphosphate in the cytoplasm. RXN-13724 (EC 1.3.1.96, 2.5.1.21), no gene assigned.

Cholesterol metabolism
- geranyl diphosphate + isopentenyl diphosphate => (2E,6E)-farnesyl diphosphate + diphosphate in the cytoplasm. FPPSYN-RXN (EC 2.5.1.10), no gene assigned.
- (S)-3-hydroxy-3-methylglutaryl-CoA => acetoacetate + acetyl-CoA in the cytoplasm. HYDROXYMETHYLGLUTARYL-COA-LYASE-RXN (EC 4.1.3.4), no gene assigned.

Glyoxylate and dicarboxylate metabolism
- (R)-3-hydroxybutanoyl-CoA <=> crotonyl-CoA + H2O in the cytoplasm. 3-HYDROXBUTYRYL-COA-DEHYDRATASE-RXN (EC 4.2.1.55), no gene assigned.

--
- CO2 + H2O => H+ + bicarbonate in the cytoplasm. RXN0-5224 (EC 4.2.1.1), no gene assigned.

L-histidine biosynthesis
- histidinol + NAD+ => histidinal + H+ + NADH in the cytoplasm. L-Histidinol:NAD+ oxidoreductase, no gene assigned.
- histidinal + H2O + NAD+ => 2 H+ + L-histidine + NADH in the cytoplasm. L-Histidinal:NAD+ oxidoreductase, no gene assigned.

Steroid Metabolism
- NADP+ + testosterone <=> androst-4-ene-3,17-dione + H+ + NADPH in the cytoplasm. 1.1.1.64-RXN, no gene assigned.

mevalonate degradation
- CoA + (R)-mevalonate + 2 NAD+ => 2 H+ + (S)-3-hydroxy-3-methylglutaryl-CoA + 2 NADH in the cytoplasm. (R)-Mevalonate:NAD+ oxidoreductase (CoA-acetylating), no gene assigned.

mixed acid fermentation
- D-threo-isocitrate + NADP+ => 2-oxoglutarate + CO2 + NADPH in the mitochondrial Lumen. IDH (ambiguous), no gene assigned.

superpathway of cytosolic glycolysis (plants), pyruvate dehydrogenase and TCA cycle
- D-threo-isocitrate + NAD+ => 2-oxoglutarate + CO2 + NADH in the mitochondrial Lumen. Beta-ketoglutaric-isocitric carboxylase, no gene assigned.

Channel-type facilitator
- H+ [extracellular space] + K+ [cytoplasm] <=> H+ [cytoplasm] + K+ [extracellular space]. TRANS-RXN-42, no gene assigned.

Methylglyoxal Metabolism
- (R)-propane-1,2-diol + NAD+ <=> H+ + D-lactaldehyde + NADH in the cytoplasm. RXN-8641 (EC 1.1.1.77), no gene assigned.

Transport, Mitochondrial
- H+ [extracellular space] + L-lysine [extracellular space] <=> H+ [cytoplasm] + L-lysine [cytoplasm]. TRANS-RXN-58, no gene assigned.

Transport, mitochondria
- ATP [cytoplasm] + H2O [cytoplasm] + Na+ [cytoplasm] => ADP [cytoplasm] + H+ [cytoplasm] + Na+ [extracellular space] + phosphate [cytoplasm]. 3.6.3.7-RXN (EC 3.6.3.15), no gene assigned.

NAD/NADH phosphorylation and dephosphorylation
- ATP + NADH => ADP + H+ + NADPH in the mitochondrial Lumen. ATP:NADH 2'-phosphotransferase, no gene assigned.
- H2O + NADPH => NADH + phosphate in the mitochondrial Lumen. RXN-7703, no gene assigned.

NAD Metabolism
- ATP + nicotinate adenine dinucleotide + L-glutamine + H2O => AMP + L-glutamate + H+ + NAD+ + diphosphate in the cytoplasm. NAD-SYNTH-GLN-RXN (EC 6.3.5.1), no gene assigned.
- ATP + H+ + beta-nicotinamide D-ribonucleotide => NAD+ + diphosphate in the cytoplasm. 2.7.7.1-RXN (EC 2.7.7.18), no gene assigned.

Inorganic Ion Transport and Metabolism
- 3 H+ [extracellular space] + 2 Na+ [cytoplasm] <=> 3 H+ [cytoplasm] + 2 Na+ [extracellular space]. TRANS-RXN-130, no gene assigned.
- 2 (2E,6E)-farnesyl diphosphate => diphosphate + presqualene diphosphate in the cytoplasm. RXN-12263 (EC 2.5.1.103, 2.5.1.21, 2.5.1.96), no gene assigned.

aldoxime degradation
- H2O + nicotinamide => nicotinate + ammonium in the cytoplasm. Nicotinamide amidohydrolase, no gene assigned.

NAD salvage pathway II (PNC IV cycle)
- H2O + beta-nicotinamide D-ribonucleotide => ammonium + beta-nicotinate D-ribonucleotide in the cytoplasm. Nicotinamide-D-ribonucleotide amidohydrolase, no gene assigned.

pyridine nucleotide cycling (plants)
- H2O + beta-nicotinamide D-ribonucleotide => H+ + nicotinamide + D-ribose 5-phosphate in the cytoplasm. Nicotinamide D-ribonucleotide phosphoribohydrolase, no gene assigned.

Nicotinate and nicotinamide metabolism
- NAD+ + NADPH => NADH + NADP+ in the cytoplasm. PYRNUTRANSHYDROGEN-RXN (EC 1.6.1.1, 1.6.1.2, 1.6.1.3), no gene assigned.
- H2O + NAD+ => AMP + 2 H+ + beta-nicotinamide D-ribonucleotide in the cytoplasm. NADPYROPHOSPHAT-RXN (EC 3.6.1.22, 3.6.1.9), no gene assigned.

Threonine and Lysine Metabolism
- 2-oxobutanoate + CoA + NAD+ <=> CO2 + NADH + propionyl-CoA in the cytoplasm. RXN-7790, no gene assigned.
- H2O + NAD+ + L-saccharopine => 2-oxoglutarate + H+ + L-lysine + NADH in the cytoplasm. 1.5.1.7-RXN, no gene assigned.

heterolactic fermentation
- phosphate + D-xylulose 5-phosphate <=> acetyl phosphate + D-glyceraldehyde 3-phosphate + H2O in the cytoplasm. D-Xylulose 5-phosphate D-glyceraldehyde-3-phosphate-lyase, no gene assigned.

phospholipases
- H2O + Phosphatidylcholine (dihexadecanoyl, n-C16:0) => 1,2-Diacyl-sn-glycerol (dihexadecanoyl, n-C16:0) + phosphocholine + H+ in the cytoplasm. Phosphatidylcholine cholinephosphohydrolase, no gene assigned.

Transport, flagella
- H+ [extracellular space] + phosphate [extracellular space] => H+ [cytoplasm] + phosphate [cytoplasm]. TRANS-RXN-114, no gene assigned.

Transport, Glycosomal
- phosphate [cytoplasm] <=> phosphate [extracellular space]. TRANS-RXN0-470, no gene assigned.

Pantothenate and CoA biosynthesis
- H+ + 2 pyruvate => (S)-2-acetolactate + CO2 in the cytoplasm. ACETOLACTSYN-RXN (EC 2.2.1.6), no gene assigned.

TCA cycle;Pyruvate metabolism;Carbon fixation
- ATP + oxaloacetate => ADP + CO2 + phosphoenolpyruvate in the cytoplasm. PEPCARBOXYKIN-RXN (EC 4.1.1.49), no gene assigned.

superpathway of chorismate metabolism
- NAD+ + prephenate => 4-hydroxyphenylpyruvate + CO2 + NADH in the cytoplasm. Prephenate:NAD+ oxidoreductase(decarboxylating), no gene assigned.
- 2-oxoglutarate + L-tyrosine <=> 4-hydroxyphenylpyruvate + L-glutamate in the cytoplasm. L-Tyrosine:2-oxoglutarate aminotransferase, no gene assigned.

Glycine and Serine Metabolism
- 3-phospho-hydroxypyruvate + L-glutamate => 2-oxoglutarate + 3-phospho-L-serine in the cytoplasm. PSERTRANSAM-RXN (EC 2.6.1.52), no gene assigned.
- H2O + 3-phospho-L-serine => phosphate + L-serine in the cytoplasm. RXN0-5114 (EC 3.1.3.3), no gene assigned.

Fatty Acid Metabolism
- H2O + palmitoyl-CoA => CoA + H+ + palmitate in the cytoplasm. PALMITOYL-COA-HYDROLASE-RXN (EC 3.1.2.2, 3.1.2.22), no gene assigned.

Amino Acid Metabolism
- L-glutamate-5-semialdehyde + H2O + NAD+ => L-glutamate + 2 H+ + NADH in the cytoplasm. RXN-14116 (EC 1.2.1.88, 1.5.1.12), no gene assigned.

octane oxidation
- octanal + H2O + NAD+ <=> 2 H+ + NADH + octanoate in the cytoplasm. aldehyde dehydrogenase (octanal, NAD), no gene assigned.

reductive TCA cycle II
- D-threo-isocitrate + NAD+ => oxalosuccinate + H+ + NADH in the cytoplasm. R23-RXN, no gene assigned.

VITAMIN A METABOLISM
- H2O + NAD+ + all-trans-retinal <=> 2 H+ + NADH + all-trans-retinoate in the cytoplasm. RETINAL-DEHYDROGENASE-RXN (EC 1.2.1.36), no gene assigned.

methanol oxidation to carbon dioxide
- formate + NADP+ => CO2 + NADPH in the cytoplasm. FDH-H, no gene assigned.

ribose phosphorylation
- beta-D-ribofuranose <=> aldehydo-D-ribose in the cytoplasm. ribose pyranase, no gene assigned.

superpathway of histidine, purine, and pyrimidine biosynthesis
- (S)-dihydroorotate [cytoplasm] + ubichinone-6 [mitochondrial Lumen] => orotate [cytoplasm] + ubiquinol-6 [cytoplasm]. dihydoorotic acid dehydrogenase (quinone8), no gene assigned.

pyrimidine deoxyribonucleotides de novo biosynthesis II
- a reduced flavodoxin + CTP => an oxidized flavodoxin + dCTP + H2O in the cytoplasm. RXN0-723, no gene assigned.
- a reduced flavodoxin + UTP => an oxidized flavodoxin + dUTP + H2O in the cytoplasm. RXN0-724, no gene assigned.

L-tyrosine degradation III
- pyruvate + L-tyrosine <=> 4-hydroxyphenylpyruvate + L-alanine in the cytoplasm. L-tyrosine:pyruvate aminotransferase, no gene assigned.

palmitate biosynthesis I (animals and fungi)
- CoA + a palmitoyl-[acp] => a holo-[acyl-carrier protein] + palmitoyl-CoA in the cytoplasm. RXN3O-9780, no gene assigned.

phytol degradation
- phytenal + H2O + NAD+ <=> phytenate + 2 H+ + NADH in the cytoplasm. RXN66-479, no gene assigned.

jasmonic acid biosynthesis
- 3-oxo-2-(cis-2'-pentenyl)-cyclopentane-1-octanoate + ATP + CoA => OPC8-CoA + AMP + diphosphate in the cytoplasm. rxn07677, no gene assigned.

L-valine degradation I
- CoA + H2O + (S)-methylmalonate-semialdehyde + NAD+ => H+ + bicarbonate + NADH + propionyl-CoA in the cytoplasm. RXN-11213, no gene assigned.

Chloroalkane and chloroalkene degradation
- 2 formaldehyde + H2O <=> formate + H+ + methanol in the cytoplasm. Formaldehyde:formaldehyde oxidoreductase, no gene assigned.

stachyose degradation
- H2O + raffinose => alpha-D-galactose + sucrose in the cytoplasm. R06070, no gene assigned.

juvenile hormone III biosynthesis I
- (2E,6E)-farnesal + H2O + NAD+ <=> (2-trans-6-trans)-farnesoate + 2 H+ + NADH in the cytoplasm. RXN-11619, no gene assigned.

fluoroacetate and fluorothreonine biosynthesis
- fluoroacetaldehyde + H2O + NAD+ <=> fluoroacetate + 2 H+ + NADH in the cytoplasm. fluoroacetaldehyde:NAD+ oxidoreductase, no gene assigned.

polyhydroxydecanoate biosynthesis
- an (R)-3-hydroxydecanoyl-[acp] + CoA <=> a holo-[acyl-carrier protein] + (R)-3-hydroxydecanoyl-CoA in the cytoplasm. (R)-3-hydroxydecanoyl-CoA synthase, no gene assigned.

D-galactose degradation IV
- L-xylo-3-hexulose + H+ + NADPH <=> NADP+ + D-sorbitol in the cytoplasm. L-xylo-3-hexulose reductase, no gene assigned.

Triacylglycerol degradation
- tributyrin + H2O => 1,2-dibutyrin + n-butanoate + H+ in the cytoplasm. GA 56, no gene assigned.

anaerobic energy metabolism (invertebrates, cytosol)
- ITP + oxaloacetate <=> CO2 + IDP + phosphoenolpyruvate in the cytoplasm. ITP:oxaloacetate carboxy-lyase (transphosphorylating), no gene assigned.

6-gingerol analog biosynthesis (engineered)
- oxygen + octanoyl-CoA => hydrogen peroxide + trans-oct-2-enoyl-CoA in the cytoplasm. RXN-12669, no gene assigned.

diacylglycerol and triacylglycerol biosynthesis
- 1,2-Diacyl-sn-glycerol (dihexadecanoyl, n-C16:0) + CTP => CDP + H+ + dipalmitoyl phosphatidate in the cytoplasm. diacylglycerol kinase (CTP dependent), no gene assigned.

L-cysteine biosynthesis III (from L-homocysteine)
- L-cystathionine => (2Z)-2-aminobut-2-enoate + L-cysteine + H+ in the cytoplasm. RXN-14048, no gene assigned.

oleate beta-oxidation
- FAD [mitochondrial Lumen] + H+ [cytoplasm] + octanoyl-CoA [cytoplasm] => FADH2 [mitochondrial Lumen] + trans-oct-2-enoyl-CoA [cytoplasm]. RXN-14229, no gene assigned.
- FAD [mitochondrial Lumen] + H+ [cytoplasm] + hexanoyl-CoA [cytoplasm] => FADH2 [mitochondrial Lumen] + trans-hex-2-enoyl-CoA [cytoplasm]. hexanoyl-CoA dehydrogenase, no gene assigned.

phospholipid remodeling (phosphatidylethanolamine, yeast)
- 1-18:1-lysophosphatidylethanolamine + oleoyl-CoA => 1-18:1-2-18:1-phosphatidylethanolamine + CoA in the cytoplasm. RXN-15036, no gene assigned.
- 1-18:1-2-18:1-phosphatidylethanolamine + H2O => 1-18:1-lysophosphatidylethanolamine + H+ + oleate in the cytoplasm. RXN-15067, no gene assigned.

phosphatidate biosynthesis (yeast)
- 1-oleyl-2-lyso-phosphatidate + oleoyl-CoA => 1-18:1-2-18:1-phosphatidate + CoA in the cytoplasm. RXN-15043, no gene assigned.

phospholipid remodeling (phosphatidylcholine, yeast)
- 1-16:0-2-lysophosphatidylcholine + palmitoyl-CoA <=> 1,2-dipalmitoyl-phosphatidylcholine + CoA in the cytoplasm. RXN-15066, no gene assigned.

phospholipid remodeling (phosphatidate, yeast)
- 1-18:1-2-18:1-phosphatidate + H2O => 1-oleyl-2-lyso-phosphatidate + H+ + oleate in the cytoplasm. RXN-15068, no gene assigned.

sphingolipid biosynthesis (mammals)
- an N-acylsphingosine + Phosphatidylcholine (dihexadecanoyl, n-C16:0) => 1,2-Diacyl-sn-glycerol (dihexadecanoyl, n-C16:0) + an N-acyl-sphingosylphosphorylcholine in the cytoplasm. ceramide:phosphatidylcholine cholinephosphotransferase, no gene assigned.
- an N-acyl-sphingosylphosphorylcholine + H2O => an N-acylsphingosine + phosphocholine + H+ in the cytoplasm. Sphingomyelin cholinephosphohydrolase, no gene assigned.

formaldehyde assimilation I (serine pathway)
- formaldehyde + tetrahydrofolate => H2O + 5,10-methylenetetrahydrofolate in the cytoplasm. formaldehyde thf binding, no gene assigned.

formaldehyde oxidation II (glutathione-dependent)
- S-hydroxymethylglutathione <=> glutathione + formaldehyde in the cytoplasm. S-(hydroxymethyl)glutathione synthase, no gene assigned.
- S-formylglutathione + H2O => glutathione + formate + H+ in the cytoplasm. S-Formylglutathione hydrolase, no gene assigned.

canavanine degradation
- L-canavanine + H2O <=> L-canaline + H+ + urea in the cytoplasm. RXN-34, no gene assigned.

Entner-Doudoroff pathway III (semi-phosphorylative)
- D-glyceraldehyde 3-phosphate + H2O + NAD+ => 3-phospho-D-glycerate + 2 H+ + NADH in the cytoplasm. RXN-3443, no gene assigned.

ascorbate glutathione cycle
- 2 L-ascorbate + hydrogen peroxide + 2 H+ => 2 monodehydroascorbate radical + 2 H2O in the cytoplasm. L-ascorbate peroxidase, no gene assigned.

superpathway of phospholipid biosynthesis II (plants)
- 1,2-Diacyl-sn-glycerol (dihexadecanoyl, n-C16:0) + CDP-choline => CMP + H+ + Phosphatidylcholine (dihexadecanoyl, n-C16:0) in the cytoplasm. CDPcholine:1,2-diacylglycerol cholinephosphotransferase, no gene assigned.

superpathway of (R,R)-butanediol biosynthesis
- (S)-2-acetolactate + NADP+ => CO2 + diacetyl + NADPH in the cytoplasm. RXN-6081, no gene assigned.

L-lysine degradation V
- 2 H2O + NAD+ + (S)-2,3,4,5-tetrahydropiperidine-2-carboxylate => L-2-aminoadipate + H+ + NADH in the cytoplasm. RXN-8162, no gene assigned.

Citrate cycle (TCA cycle)
- D-threo-isocitrate + NADP+ => oxalosuccinate + H+ + NADPH in the cytoplasm. IDH (ambiguous), no gene assigned.
- oxalosuccinate + H+ => 2-oxoglutarate + CO2 in the cytoplasm. Oxalosuccinate:NADP+ oxidoreductase (decarboxylating), no gene assigned.

adenosylcobalamin biosynthesis II (aerobic)
- S-adenosyl-L-methionine + uroporphyrinogen-III => precorrin-1 + S-adenosyl-L-homocysteine + H+ in the cytoplasm. S-adenosyl-L-methionine:uroporphyrinogen-III C-methyltransferase, no gene assigned.
- precorrin-1 + S-adenosyl-L-methionine => S-adenosyl-L-homocysteine + precorrin-2 in the cytoplasm. S-adenosyl-L-methionine:precorrin-1 C-methyltransferase, no gene assigned.

alliin metabolism
- 2-aminoprop-2-enoate + H2O + H+ => ammonium + pyruvate in the cytoplasm. 2-Aminoacrylate aminohydrolase, no gene assigned.

stearate biosynthesis I (animals and fungi)
- (3R)-3-hydroxy-stearoyl-CoA <=> H2O + trans-octadec-2-enoyl-CoA in the cytoplasm. (3R)-3-hydroxyacyl-CoA hydro-lyase, no gene assigned.

superpathway of fatty acid biosynthesis II (plant)
- H2O + a stearoyl-[acp] => a holo-[acyl-carrier protein] + H+ + stearate in the cytoplasm. fatty-acyl-ACP hydrolase, no gene assigned.
- H2O + a palmitoyl-[acp] => a holo-[acyl-carrier protein] + H+ + palmitate in the cytoplasm. fatty-acyl-ACP hydrolase, no gene assigned.

oleate biosynthesis I (plants)
- ATP + CoA + oleate => AMP + oleoyl-CoA + diphosphate in the cytoplasm. acyl coa transferase (c18:1(c9)), no gene assigned.

suberin monomers biosynthesis
- H2O + oleoyl-CoA => CoA + H+ + oleate in the cytoplasm. acyl-coa thiolase (c18:1(c9)), no gene assigned.

Glycogen and sucrose metabolism
- H2O + sucrose 6F-phosphate => phosphate + sucrose in the cytoplasm. SUCROSE-PHOSPHATASE-RXN (EC 3.1.3.24), no gene assigned.

sucrose degradation II (sucrose synthase)
- H+ + sucrose + UDP => beta-D-fructofuranose + UDP-alpha-D-glucose in the cytoplasm. Sucrose synthase, no gene assigned.

Sulfur metabolism
- 5 H+ + 3 NADPH + sulfite => 3 H2O + hydrogen sulfide + 3 NADP+ in the cytoplasm. SULFITE-REDUCT-RXN, no gene assigned.

L-threonine degradation V
- L-threonine => 2-oxobutanoate + ammonium in the cytoplasm. L-threonine ammonia-lyase, no gene assigned.

Glycolysis / Gluconeogenesis;Carbon fixation
- D-glyceraldehyde 3-phosphate <=> dihydroxyacetone phosphate in the cytoplasm. TRIOSEPISOMERIZATION-RXN (EC 5.3.1.1), no gene assigned.

chitin biosynthesis
- H2O + alpha,alpha-trehalose => 2 D-glucopyranose in the cytoplasm. alpha,alpha-trehalase, no gene assigned.

Porphyrin and chlorophyll metabolism
- 2 S-adenosyl-L-methionine + uroporphyrinogen-III <=> 2 S-adenosyl-L-homocysteine + H+ + precorrin-2 in the cytoplasm. RXN-13403 (EC 2.1.1.107), no gene assigned.

urea degradation II
- H2O + 2 H+ + urea => CO2 + 2 ammonium in the cytoplasm. Urea amidohydrolase, no gene assigned.